420404.10 (emmamglass/ProbioticsAndWomensHealth): Starch and sucrose metabolism
Organism: Epilithonimonas hominis
8 reactions and 14 genes.
The model file names no subsystems; reactions are grouped by the subsystem or pathway that their identifiers have in BiGG, VMH, KEGG or MetaCyc, so a group may be only a fragment of its pathway.
Identifiers like cpip:CJF12_14895 are KEGG genes, often of other species, which seem to stand in for this genome's matching genes.

1. UDP glucuronic epimerase (rxn38824_c), EC 5.1.3.6
   UDPglucuronate <-> UDPgalacturonate  (cytosol)
   Genes: cpip:CJF12_14895 or fat:DVK85_02560 or deo:CAY53_10930

2. D-Glucoside glucohydrolase (rxn06403_c), EC 3.2.1.21
   D-Glucoside + H2O <-> D-Glucose + ROH  (cytosol)
   Genes: emn:M876_13910 or bis:DXK01_002960 or cben:EG339_22200 or lxy:O159_27230 or salh:HMF8227_00894

3. Cellobiose Glucohydrolase (rxn33580_c), EC 3.2.1.21
   CELB + H2O <-> 2 beta-D-Glucose  (cytosol)
   Genes: emn:M876_13910 or bis:DXK01_002960 or cben:EG339_22200 or lxy:O159_27230 or salh:HMF8227_00894

4. Adenosine Diphosphate Glucose Pyrophosphorylase (rxn19776_c), EC 2.7.7.27
   ATP + Glucose-1-phosphate -> ADPglucose + PPi  (cytosol)
   Genes: chry:CEY12_05140

5. rxn11965 (rxn11965_c), EC 2.7.1.69
   TRHL + Protein N-pros-phosphohistidine <-> Trehalose 6-phosphate + Protein histidine  (cytosol)
   Genes: rpy:Y013_08670

6. Protein-N(pai)-phosphohistidine:sugar N(pai)-phosphotransferase (rxn15449_c), EC 2.7.1.69
   Maltose + Protein N-pros-phosphohistidine <-> maltose-6-phosphate + Protein histidine  (cytosol)
   Genes: rpy:Y013_08670

7. 1,4-alpha-D-Glucan:orthophosphate alpha-D-glucosyltransferase (rxn31426_c), EC 2.4.1.1
   Amylose + Glucose-1-phosphate <-> Phosphate + Starch  (cytosol)
   Genes: cjt:EG359_19055 or fba:FIC_00399 or pfu:PF1108

8. beta-D-Glucose 1-phosphate 1,6-phosphomutase (rxn01967_c), EC 5.4.2.6
   beta-D-Glucose 1-phosphate <-> beta-D-Glucose 6-phosphate  (cytosol)
   Genes: ffa:FFWV33_12210